AGORA2 Escherichia coli O111 H11 str CVM9534: Valine, leucine, and isoleucine metabolism
Organism: Escherichia coli O111 H11 str CVM9534
29 reactions and 28 genes.

1. acyl-CoA dehydrogenase (Isobutiryl-CoA), EC 1.3.8.1
   2 isobutyryl-CoA(4-) + O2 → 2 2-Methylprop-2-enoyl-CoA + 2 H2O  (cytosol)
   Genes: BE43_RS23870

2. dihydroxy-acid dehydratase (2,3-dihydroxy-3-methylbutanoate), EC 4.2.1.9
   (R)-2,3-Dihydroxy-3-methylbutanoate → 3-methyl-2-oxobutanoate + H2O  (cytosol)
   Genes: 1165946.3.1368.peg

3. 3-methyl-2-oxobutanoate synthase, EC 2.3.3.13, 4.1.3.12
   3-Carboxy-3-hydroxy-4-methylpentanoate + CoA + H+ ⇌ 3-methyl-2-oxobutanoate + Acetyl-CoA + H2O  (cytosol)
   Genes: 1165946.3.3737.peg

4. Valine Transaminase, EC 2.6.1.42, 2.6.1.6
   2-Oxoglutarate + L-valine ⇌ 3-methyl-2-oxobutanoate + L-glutamate  (cytosol)
   Genes: 1165946.3.1367_18.peg

5. Valine-pyruvate aminotransferase, reversible, EC 2.6.1.66
   Pyruvate + L-valine ⇌ 3-methyl-2-oxobutanoate + L-alanine  (cytosol)
   Genes: 1165946.3.462.peg

6. Isoleucine Transaminase, EC 2.6.1.42
   2-Oxoglutarate + L-isoleucine ⇌ 3-methyl-2-oxopentanoate + L-glutamate  (cytosol)
   Genes: 1165946.3.1367_18.peg

7. 2-oxoisovalerate dehydrogenase (acylating; 3-methyl-2-oxopentanoate), EC 1.2.1.25
   3-methyl-2-oxopentanoate + CoA + NAD+ → 2-methylbutanoyl-CoA(4-) + CO2 + NADH  (cytosol)

8. (S)-2-methylbutanoyl-CoA:oxygen 2,3-oxidoreductase, EC 1.3.8.1
   2 2-methylbutanoyl-CoA(4-) + O2 → 2 2-methylcrotonoyl-CoA(4-) + 2 H2O  (cytosol)
   Genes: BE43_RS23870

9. Leucine Transaminase, EC 2.6.1.42, 2.6.1.6, 2.6.1.67
   2-Oxoglutarate + L-leucine ⇌ 4-methyl-2-oxopentanoate + L-glutamate  (cytosol)
   Genes: 1165946.3.1367_18.peg

10. 2-oxoisovalerate dehydrogenase (acylating; 4-methyl-2-oxopentaoate), EC 1.2.1.25
   4-methyl-2-oxopentanoate + CoA + NAD+ ⇌ CO2 + Isovaleryl-CoA + NADH  (cytosol)

11. 3 hydroxyisobutyrate dehydrogenase, EC 1.1.1.31
   3-hydroxy-2-methylpropanoate + NAD+ → 2-methyl-3-oxopropanoate + H+ + NADH  (cytosol)
   Genes: BE43_RS14540 or BE43_RS01610

12. (2R,3S)-3-methylmalate:NAD+ oxidoreductase
   D-erythro-3-Methylmalate + NAD+ → 2-Oxobutanoate + CO2 + NADH  (cytosol)
   Genes: 1165946.3.3738.peg

13. (S)-2-Aceto-2-hydroxybutanoate pyruvate-lyase (carboxylating), EC 2.2.1.6
   2-Oxobutanoate + Hydroxy ethyl Thiamin diphosphate ⇌ (S)-2-Aceto-2-hydroxybutanoate + Thiamine diphosphate  (cytosol)
   Genes: 1165946.3.1365_6.peg or 1165946.3.1366_7.peg or 1165946.3.2967_7.peg or 1165946.3.2968_6.peg or 1165946.3.3731_7.peg or 1165946.3.3732_6.peg

14. (S)-2-Aceto-2-hydroxybutanoate isomerase, EC 1.1.1.86, 5.4.99.3
   (S)-2-Aceto-2-hydroxybutanoate ⇌ (R)-3-Hydroxy-3-methyl-2-oxopentanoate  (cytosol)
   Genes: BE43_RS07135

15. (R)-2,3-Dihydroxy-3-methylpentanoate:NADP+ oxidoreductase, EC 1.1.1.86
   (R)-2,3-Dihydroxy-3-methylpentanoate + NADP+ ⇌ (R)-3-Hydroxy-3-methyl-2-oxopentanoate + H+ + NADPH  (cytosol)
   Genes: BE43_RS07135

16. ketol-acid reductoisomerase (2-Acetolactate), EC 1.1.1.86
   (S)-2-Aceto-2-hydroxybutanoate + H+ + NADPH ⇌ (R)-2,3-Dihydroxy-3-methylpentanoate + NADP+  (cytosol)
   Genes: 1165946.3.1371.peg

17. Dihydroxy-acid dehydratase (2,3-dihydroxy-3-methylpentanoate), EC 4.2.1.9
   (R)-2,3-Dihydroxy-3-methylpentanoate → 3-methyl-2-oxopentanoate + H2O  (cytosol)
   Genes: 1165946.3.1368.peg

18. pyruvatethiamin diphosphate acetaldehydetransferase, EC 2.2.1.6
   H+ + Pyruvate + Thiamine diphosphate → CO2 + Hydroxy ethyl Thiamin diphosphate  (cytosol)
   Genes: ((BE43_RS15685 or BE43_RS19930 or BE43_RS07110) and (BE43_RS19935 or BE43_RS15690 or BE43_RS07105)) or BE43_RS28285

19. 2-Acetolactate pyruvate-lyase (carboxylating), EC 2.2.1.6
   (S)-2-Acetolactate + Thiamine diphosphate ⇌ Hydroxy ethyl Thiamin diphosphate + Pyruvate  (cytosol)
   Genes: 1165946.3.1365_6.peg or 1165946.3.1366_7.peg or 1165946.3.2967_7.peg or 1165946.3.2968_6.peg or 1165946.3.3731_7.peg or 1165946.3.3732_6.peg

20. Lipoamide synthase, EC 1.2.4.1
   S-Acetyldihydrolipoamide + Thiamine diphosphate → Hydroxy ethyl Thiamin diphosphate + lipoamide  (cytosol)
   Genes: BE43_RS28285

21. 3-isopropylmalate dehydrogenase (EC 1.1.1.85)
   3-Carboxy-2-hydroxy-4-methylpentanoate + NAD+ ⇌ 3-Carboxy-4-methyl-2-oxopentanoate + H+ + NADH  (cytosol)
   Genes: 1165946.3.3738.peg

22. 2-Oxo-4-methyl-3-carboxypentanoate decarboxylation, EC 1.1.1.85
   3-Carboxy-4-methyl-2-oxopentanoate + H+ → 4-methyl-2-oxopentanoate + CO2  (cytosol)

23. 3-isopropylmalate dehydratase, EC 4.2.1.33
   3-Carboxy-2-hydroxy-4-methylpentanoate ⇌ 2-Isopropylmaleate + H2O  (cytosol)
   Genes: 1165946.3.3739_15.peg or 1165946.3.3740_16.peg

24. 2-isopropylmalate hydratase, EC 4.2.1.33
   2-Isopropylmaleate + H2O ⇌ 3-Carboxy-3-hydroxy-4-methylpentanoate  (cytosol)
   Genes: 1165946.3.3739_15.peg or 1165946.3.3740_16.peg

25. ketol-acid reductoisomerase (2,3-dihydroxy-3-methylbutanoate), EC 1.1.1.86
   (R)-2,3-Dihydroxy-3-methylbutanoate + NADP+ ⇌ (S)-2-Acetolactate + H+ + NADPH  (cytosol)
   Genes: 1165946.3.1371.peg

26. (S)-2-Acetolactate isomerase, EC 5.4.99.3, 1.1.1.86
   (S)-2-Acetolactate ⇌ 2-Oxo-3-hydroxyisovalerate  (cytosol)
   Genes: 1165946.3.1371.peg

27. ketol-acid reductoisomerase (2,3-dihydroxy-3-methylbutanoate), EC 1.1.1.86
   (R)-2,3-Dihydroxy-3-methylbutanoate + NADP+ ⇌ 2-Oxo-3-hydroxyisovalerate + H+ + NADPH  (cytosol)
   Genes: 1165946.3.1371.peg

28. 2-Methylacetyl-CoA thiolase, EC 2.3.1.16
   2-methylacetoacetyl-CoA(4-) + CoA → Acetyl-CoA + Propanoyl-CoA  (cytosol)
   Genes: BE43_RS14545 or BE43_RS01605

29. Methylmalonyl Coenzyme A Decarboxylase, EC 4.1.1.9
   H+ + (S)-methylmalonyl-CoA(5-) → CO2 + Propanoyl-CoA  (cytosol)
   Genes: BE43_RS04955

Genes: BE43_RS07135, 1165946.3.3737.peg, 1165946.3.1365_6.peg, 1165946.3.1366_7.peg, 1165946.3.2967_7.peg, 1165946.3.2968_6.peg, 1165946.3.3731_7.peg, 1165946.3.3732_6.peg, BE43_RS15685, BE43_RS19930, BE43_RS07110, BE43_RS19935, BE43_RS15690, BE43_RS07105, BE43_RS28285, BE43_RS23870, 1165946.3.1371.peg, 1165946.3.1368.peg, BE43_RS14540, BE43_RS01610, 1165946.3.1367_18.peg, 1165946.3.3738.peg, 1165946.3.3739_15.peg, 1165946.3.3740_16.peg, BE43_RS14545, BE43_RS01605, BE43_RS04955, 1165946.3.462.peg